Fructose and mannose metabolism in Lactiplantibacillus plantarum
Subsystem of Lactobacillus plantarum strain K36 (Tjmoutinho/Lactobacillus), a genome-scale metabolic model of Lactiplantibacillus plantarum. It holds 9 reactions and 11 genes.
The model file names no subsystems; reactions are grouped by the subsystem or pathway that their identifiers have in BiGG, VMH, KEGG or MetaCyc, so a group may be only a fragment of its pathway.

reaction | equation | compartment | EC | gene rule | PMID
rxn03886_c: D-sorbitol-6-phosphate:NAD 2-oxidoreductase | NAD + Sorbitol 6-phosphate <-> NADH + H+ + D-fructose-6-phosphate | cytosol | 1.1.1.140 | 1590_._350_._peg_._52 or 1590_._350_._peg_._52 | -
rxn02262_c: ATP:6-deoxy-L-galactose 1-phosphotransferase | ATP + L-Fucose <-> ADP + H+ + L-Fucose 1-phosphate | cytosol | 2.7.1.52 | 1590_._350_._peg_._2702 | -
rxn00627_c: ATP:D-fructose 1-phosphotransferase | ATP + D-Fructose <-> ADP + H+ + D-fructose-1-phosphate | cytosol | 2.7.1.3 | 1590_._350_._peg_._884 | -
rxn01492_c: ATP:D-fructose-1-phosphate 6-phosphotransferase | ATP + D-fructose-1-phosphate <-> ADP + H+ + D-fructose-1,6-bisphosphate | cytosol | 2.7.1.56 | 1590_._350_._peg_._2702 or 1590_._350_._peg_._2868 | -
rxn01870_c: D-Fructose 1-phosphate D-glyceraldehyde-3-phosphate-lyase | D-fructose-1-phosphate <-> Glycerone-phosphate + D-Glyceraldehyde | cytosol | 4.1.2.13 | 1590_._350_._peg_._359 | -
rxn01621_c: L-Rhamnulose-1-phosphate lactaldehyde-lyase | L-Rhamnulose 1-phosphate <-> Glycerone-phosphate + L-Lactaldehyde | cytosol | 4.1.2.19 | 1590_._350_._peg_._2959 or (1590_._350_._peg_._2352 or 1590_._350_._peg_._2931) | -
rxn00780_c: ATP:D-glyceraldehyde 3-phosphotransferase | ATP + D-Glyceraldehyde <-> ADP + H+ + Glyceraldehyde3-phosphate | cytosol | 2.7.1.28 | 1590_._350_._peg_._2011 | -
rxn01761_c: L-Rhamnose ketol-isomerase | L-Rhamnose <-> L-Rhamnulose | cytosol | 5.3.1.14 | 1590_._350_._peg_._2960 or 1590_._350_._peg_._2960 | -
rxn02161_c: ATP:L-rhamnulose 1-phosphotransferase | ATP + L-Rhamnulose <-> ADP + H+ + L-Rhamnulose 1-phosphate | cytosol | 2.7.1.5 | 1590_._350_._peg_._2962 | -